Transport, extracellular in an organism or community that the file does not name
Subsystem of bin5.mdl (vicru93/Community-scale-metabolic-modelling-in-AD), a genome-scale metabolic model of an organism or community that the file does not name. It holds 6 reactions.
The model file names no subsystems; reactions are grouped by the subsystem or pathway that their identifiers have in BiGG, VMH, KEGG or MetaCyc, so a group may be only a fragment of its pathway.

- Pyruvate [extracellular space] + H+ [extracellular space] <-> Pyruvate [cytosol] + H+ [cytosol]. pyruvate reversible transport via proton symport, no gene assigned.
- Methanol [extracellular space] <-> Methanol [cytosol]. Methanol diffusion, no gene assigned.
- H2S [cytosol] <-> H2S [extracellular space]. h2s transport (periplasm), no gene assigned.
- Sulfite [cytosol] <-> Sulfite [extracellular space]. sulfite transport via diffusion (extracellular to periplasm), no gene assigned.
- Glycine [extracellular space] + H+ [extracellular space] -> Glycine [cytosol] + H+ [cytosol]. glycine transport in/out via proton symport (EC 2.A.3.1.-), no gene assigned.
- NADP [extracellular space] -> NADP [cytosol]. NADP transporter, no gene assigned.